Path2Models BMID000000140235: Primary bile acid biosynthesis
Organism: Bdellovibrio bacteriovorus (strain ATCC 15356 / DSM 50701 / NCIB 9529 / HD100)
2 reactions and 1 gene.
The model assigns no subsystems; reactions are grouped by the KEGG pathway of their KEGG reaction, so a group may be only a fragment of its pathway. Arrows are two-way because the pipeline did not curate directions.

- glycocholate + H2O ⇌ glycine + cholate in the intracellular. Glycocholate amidohydrolase (EC 3.5.1.24), encoded by BD_RS03035 [Bd0665].
- H2O + Taurocholate ⇌ taurine + cholate in the intracellular. Taurocholate amidohydrolase (EC 3.5.1.24), encoded by BD_RS03035 [Bd0665].